Organism: Escherichia coli O157:H7 str. Sakai
Category: Metabolite Pathway / Metabolic
Propagated by homology from SMP0000792

Description:
L-Glutamine is transported into the cytoplasm through a glutamine ABC transporter. Once inside, L-glutamine is metabolized with glutaminase to produce an L-glutamic acid. This process can be reversed through a glutamine synthetase resulting in L-glutamine. L-glutamic acid can also be transported into the cytoplasm through various methods: a glutamate/aspartate:H+ symporter GltP, a glutamate:sodium symporter, or a glutamate/aspartate ABC transporter. L-Glutamic acid can proceed to L-glutamate metabolism or it can undergo a reversible reaction through a glutamate racemase resulting in D-glutamic acid. This compound can also be obtained from D-glutamine interacting with a glutaminase. D-Glutamic acid reacts with UDP-N-acetylmuramoyl-L-alanine through an ATP-driven UDP-N-acetylmuramoylalanine-D-glutamate ligase resulting in a UDP-N-acetylmuramoyl-L-alanyl-D-glutamate which is then integrated into peptidoglycan biosynthesis. UDP-N-acetylmuramoyl-L-alanine comes from the amino sugar and nucleotide sugar metabolism product, UDP-N-acetylmuraminate which reacts with L-alanine through an ATP-driven UDP-N-acetylmuramate-L-alanine ligase.

References:
PMID 2179861, PMID 2129548, PMID 1630901, PMID 9097039, PMID 9278503, PMID 16738553, PMID 18723842, PMID 2882477, PMID 6134228, PMID 2858855, PMID 1355768, PMID 8098327, PMID 7028991, PMID 2197603, PMID 3027504, PMID 8905232

Pathway: D-Glutamine and D-Glutamate Metabolism (SMP0383959)